PR_BR_Cellulose (itsamit/BovineGut): Butanoate metabolism
Organism: an organism or community that the file does not name
5 reactions and 13 genes.
The model file names no subsystems; reactions are grouped by the subsystem or pathway that their identifiers have in BiGG, VMH, KEGG or MetaCyc, so a group may be only a fragment of its pathway.

- ACTN ⇌ (S)-Acetoin in the c0br. Acetoin racemase (EC 5.1.2.4), encoded by fig|6666666.1104739.peg.274.
- Acetoacetate + ATP + CoA → Acetoacetyl-CoA + PPi + AMP + H+ in the c0br. Acetoacetate:CoA ligase (AMP-forming) (EC 6.2.1.16), encoded by unknown gene and (fig|6666666.1104739.peg.196 or fig|6666666.1104739.peg.255 or fig|6666666.1104739.peg.1430 or fig|6666666.1104739.peg.260 or fig|6666666.1104739.peg.88).
- ACTN ⇌ (S)-Acetoin in the c0pr. Acetoin racemase (EC 5.1.2.4), encoded by fig|6666666.670881.peg.228.
- Butanal + NADH + H+ ⇌ n-Butanol + NAD in the c0pr. rxn02527 (EC 1.1.1.-), encoded by (fig|6666666.670881.peg.2970 or fig|6666666.670881.peg.2969) and unknown gene.
- Acetoacetate + ATP + CoA → Acetoacetyl-CoA + PPi + AMP + H+ in the c0pr. Acetoacetate:CoA ligase (AMP-forming) (EC 6.2.1.16), encoded by unknown gene and (fig|6666666.670881.peg.1371 or fig|6666666.670881.peg.2608 or fig|6666666.670881.peg.1372 or fig|6666666.670881.peg.481).